One subsystem of CG (cumbof/muODE), a genome-scale metabolic model of an organism or community that the file does not name: 6 reactions and 13 genes.

- H2O + LACT => D-Glucose + Galactose in the cytosol. Lactose galactohydrolase (EC 3.2.1.108), encoded by CP102272_1_1178 or CP102272_1_1179 or CP102272_1_1180 or CP102272_1_1190 or CP102272_1_1933 or CP102272_1_1962 or CP102272_1_2055 or CP102272_1_2269 or CP102272_1_2270 or CP102272_1_3055 or CP102272_1_4557 or CP102272_1_4619 or CP102272_1_4776.
- H2O + beta-Lactose => beta-D-Glucose + beta D-Galactose in the cytosol. Lactose galactohydrolase (EC 3.2.1.108), encoded by CP102272_1_1190 or CP102272_1_2269 or CP102272_1_2270.
- H2O + LACT => Galactose + ALPHA-D-GLUCOSE in the cytosol. Lactose galactohydrolase (EC 3.2.1.108), encoded by CP102272_1_1178 or CP102272_1_1179 or CP102272_1_1180 or CP102272_1_1190 or CP102272_1_1933 or CP102272_1_1962 or CP102272_1_2055 or CP102272_1_2269 or CP102272_1_2270 or CP102272_1_3055 or CP102272_1_4557 or CP102272_1_4619 or CP102272_1_4776.
- H2O + LACT => beta D-Galactose + ALPHA-D-GLUCOSE in the cytosol. Lactose galactohydrolase (EC 3.2.1.108), encoded by CP102272_1_1190 or CP102272_1_2269 or CP102272_1_2270.
- H2O + LACT => beta-D-Glucose + beta D-Galactose in the cytosol. Lactase (EC 3.2.1.108), encoded by CP102272_1_1190 or CP102272_1_2269 or CP102272_1_2270.
- H2O + beta-Lactose => D-Glucose + Galactose in the cytosol. Lactose galactohydrolase (EC 3.2.1.108), encoded by CP102272_1_1190 or CP102272_1_2269 or CP102272_1_2270.

Genes: CP102272_1_1178, CP102272_1_1179, CP102272_1_1180, CP102272_1_1190, CP102272_1_1933, CP102272_1_1962, CP102272_1_2055, CP102272_1_2269, CP102272_1_2270, CP102272_1_3055, CP102272_1_4557, CP102272_1_4619, CP102272_1_4776

Subsystem: lactose degradation III